iRS1597 (DanniD3/REI601M_lokaverkefni): DDT degradation
Organism: Arabidopsis thaliana
4 reactions and 6 genes.
The model file names no subsystems; reactions are grouped by the subsystem or pathway that their identifiers have in BiGG, VMH, KEGG or MetaCyc, so a group may be only a fragment of its pathway.

reaction | equation | compartment | EC | gene rule | PMID
R05376[c] | Bis(4'-chlorophenyl)acetate => CO + Bis(4'-chlorophenyl)methane | cytoplasm | - | AT4G09520 | -
R05395[c] | H+ + NADH + 2,3-Dihydroxy 1,1,1-Trichloro-2,2-bis(4'-chlorophenyl)ethane => NAD+ + cis-2,3-Dihydrodiol 1,1,1-Trichloro-2,2-bis(4'-chlorophenyl)ethane | cytoplasm | - | AT1G74470 or AT1G75280 or CER10 or PRR2 | -
R05396[c] | H+ + NADPH + 2,3-Dihydroxy 1,1,1-Trichloro-2,2-bis(4'-chlorophenyl)ethane => NADP+ + cis-2,3-Dihydrodiol 1,1,1-Trichloro-2,2-bis(4'-chlorophenyl)ethane | cytoplasm | - | AT1G74470 or AT1G75280 or CER10 or PRR2 | -
R05492[c] | Oxygen + 1,1,1-Trichloro-2,2-bis(4-chlorophenyl)ethane => cis-2,3-Dihydrodiol 1,1,1-Trichloro-2,2-bis(4'-chlorophenyl)ethane | cytoplasm | - | PDS3 | -

Genes: AT4G09520, AT1G74470, AT1G75280, CER10, PRR2, PDS3